One subsystem of AGORA2 Helicobacter pylori B128, a genome-scale metabolic model of Helicobacter pylori B128, version 2.01: 219 reactions.
Reactions are grouped by the subsystem they have in other AGORA2 strains.

1. meso-2,6-Diaminoheptanedioate diffusion extracellular to periplasm
   meso-2,6-Diaminoheptanedioate [extracellular] <-> meso-2,6-Diaminoheptanedioate [periplasm]

2. meso-2,6-Diaminoheptanedioate transport via proton symport, reversible, periplasmatic
   meso-2,6-Diaminoheptanedioate [periplasm] + H+ [periplasm] <-> meso-2,6-Diaminoheptanedioate [cytoplasm] + H+ [cytoplasm]

3. M-diaminopimelic acid ABC transport, periplasmatic
   meso-2,6-Diaminoheptanedioate [periplasm] + ATP [cytoplasm] + H2O [cytoplasm] -> meso-2,6-Diaminoheptanedioate [cytoplasm] + ADP [cytoplasm] + H+ [cytoplasm] + phosphate [cytoplasm]

4. 4-hydroxybenzoate diffusion extracellular to periplasm
   4-hydroxybenzoate [extracellular] <-> 4-hydroxybenzoate [periplasm]

5. 4-Hydroxybenzoate transport via proton symport, periplasmatic
   4-hydroxybenzoate [periplasm] + H+ [periplasm] <-> 4-hydroxybenzoate [cytoplasm] + H+ [cytoplasm]

6. 7-Aminoclonazepam diffusion extracellular to periplasm
   7-Aminoclonazepam [extracellular] <-> 7-Aminoclonazepam [periplasm]

7. 7-Aminoclonazepam transport, reversible, hypothetical reaction, periplasmatic
   7-Aminoclonazepam [periplasm] <-> 7-Aminoclonazepam [cytoplasm]

8. acetoacetate diffusion extracellular to periplasm
   Acetoacetate [extracellular] <-> Acetoacetate [periplasm]

9. Acetoacetate Transport via Proton Symport, periplasmatic
   Acetoacetate [periplasm] + H+ [periplasm] <-> Acetoacetate [cytoplasm] + H+ [cytoplasm]

10. Adenine diffusion extracellular to periplasm
   Adenine [extracellular] <-> Adenine [periplasm]

11. Adenosylcobalamin diffusion extracellular to periplasm
   Adenosylcobalamin [extracellular] <-> Adenosylcobalamin [periplasm]

12. Adenosylcobalamin transport via ABC system, periplasmatic
   Adenosylcobalamin [periplasm] + ATP [cytoplasm] + H2O [cytoplasm] -> Adenosylcobalamin [cytoplasm] + ADP [cytoplasm] + H+ [cytoplasm] + phosphate [cytoplasm]

13. 2-Oxoglutarate diffusion extracellular to periplasm
   2-Oxoglutarate [extracellular] <-> 2-Oxoglutarate [periplasm]

14. 2-oxoglutarate reversible transport via symport, periplasmatic
   2-Oxoglutarate [periplasm] + H+ [periplasm] <-> 2-Oxoglutarate [cytoplasm] + H+ [cytoplasm]

15. L-alanyl-L-aspartate diffusion extracellular to periplasm
   L-alanyl-L-aspartate [extracellular] <-> L-alanyl-L-aspartate [periplasm]

16. L-alanyl-L-aspartate transport via ABC system, periplasmatic
   L-alanyl-L-aspartate [periplasm] + ATP [cytoplasm] + H2O [cytoplasm] -> ADP [cytoplasm] + L-alanyl-L-aspartate [cytoplasm] + H+ [cytoplasm] + phosphate [cytoplasm]

17. L-alanyl-L-glutamine diffusion extracellular to periplasm
   L-alanyl-L-glutamine [extracellular] <-> L-alanyl-L-glutamine [periplasm]

18. L-alanyl-L-glutamine transport via ABC system, periplasmatic
   L-alanyl-L-glutamine [periplasm] + ATP [cytoplasm] + H2O [cytoplasm] -> ADP [cytoplasm] + L-alanyl-L-glutamine [cytoplasm] + H+ [cytoplasm] + phosphate [cytoplasm]

19. L-alanyl-L-glutamate diffusion extracellular to periplasm
   L-alanyl-L-glutamate [extracellular] <-> L-alanyl-L-glutamate [periplasm]

20. L-alanyl-L-glutamate transport via ABC system, periplasmatic
   L-alanyl-L-glutamate [periplasm] + ATP [cytoplasm] + H2O [cytoplasm] -> ADP [cytoplasm] + L-alanyl-L-glutamate [cytoplasm] + H+ [cytoplasm] + phosphate [cytoplasm]

21. L-alanylglycine diffusion extracellular to periplasm
   L-alanylglycine [extracellular] <-> L-alanylglycine [periplasm]

22. L-alanylglycine transport via ABC system, periplasmatic
   L-alanylglycine [periplasm] + ATP [cytoplasm] + H2O [cytoplasm] -> ADP [cytoplasm] + L-alanylglycine [cytoplasm] + H+ [cytoplasm] + phosphate [cytoplasm]

23. L-alanyl-L-histidine diffusion extracellular to periplasm
   L-alanyl-L-histidine [extracellular] <-> L-alanyl-L-histidine [periplasm]

24. L-alanyl-L-histidine transport via ABC system, periplasmatic
   L-alanyl-L-histidine [periplasm] + ATP [cytoplasm] + H2O [cytoplasm] -> ADP [cytoplasm] + L-alanyl-L-histidine [cytoplasm] + H+ [cytoplasm] + phosphate [cytoplasm]

25. L-alanyl-L-leucine diffusion extracellular to periplasm
   L-alanyl-L-leucine [extracellular] <-> L-alanyl-L-leucine [periplasm]

26. L-alanyl-L-leucine transport via ABC system, periplasmatic
   L-alanyl-L-leucine [periplasm] + ATP [cytoplasm] + H2O [cytoplasm] -> ADP [cytoplasm] + L-alanyl-L-leucine [cytoplasm] + H+ [cytoplasm] + phosphate [cytoplasm]

27. L-alanyl-L-threonine diffusion extracellular to periplasm
   L-alanyl-L-threonine [extracellular] <-> L-alanyl-L-threonine [periplasm]

28. L-alanyl-L-threonine transport via ABC system, periplasmatic
   L-alanyl-L-threonine [periplasm] + ATP [cytoplasm] + H2O [cytoplasm] -> ADP [cytoplasm] + L-alanyl-L-threonine [cytoplasm] + H+ [cytoplasm] + phosphate [cytoplasm]

29. L-alanine diffusion extracellular to periplasm
   L-alanine [extracellular] <-> L-alanine [periplasm]

30. L-Alanine Reversible Transport via Proton Symport, periplasmatic
   L-alanine [periplasm] + H+ [periplasm] <-> L-alanine [cytoplasm] + H+ [cytoplasm]

31. 7-Amino Nitrozepam diffusion extracellular to periplasm
   7-Amino Nitrozepam [extracellular] <-> 7-Amino Nitrozepam [periplasm]

32. 7-Amino Nitrozepam transport, reversible, hypothetical reaction, periplasmatic
   7-Amino Nitrozepam [periplasm] <-> 7-Amino Nitrozepam [cytoplasm]

33. L-arginine diffusion extracellular to periplasm
   L-arginine [extracellular] <-> L-arginine [periplasm]

34. L arginine transport in via proton symport, periplasmatic
   L-arginine [periplasm] + H+ [periplasm] -> L-arginine [cytoplasm] + H+ [cytoplasm]

35. L-asparagine diffusion extracellular to periplasm
   L-asparagine [extracellular] <-> L-asparagine [periplasm]

36. L-asparagine reversible transport via proton symport, periplasmatic
   L-asparagine [periplasm] + H+ [periplasm] <-> L-asparagine [cytoplasm] + H+ [cytoplasm]

37. L-aspartate diffusion extracellular to periplasm
   L-aspartate [extracellular] <-> L-aspartate [periplasm]

38. L-aspartate reversible transport via proton symport, periplasmatic
   L-aspartate [periplasm] + H+ [periplasm] <-> L-aspartate [cytoplasm] + H+ [cytoplasm]

39. Biotin diffusion extracellular to periplasm
   Biotin [extracellular] <-> Biotin [periplasm]

40. butyrate diffusion extracellular to periplasm
   Butyrate [extracellular] <-> Butyrate [periplasm]

41. Butyrate Transport via Proton Symport, Reversible, periplasmatic
   Butyrate [periplasm] + H+ [periplasm] <-> Butyrate [cytoplasm] + H+ [cytoplasm]

42. Benzamide transport via proton symport, periplasm
   Benzamide [periplasm] + H+ [periplasm] <-> Benzamide [cytoplasm] + H+ [cytoplasm]

43. beta-glucuronidase reaction product export Benzoate, periplasmatic
   benzoate [cytoplasm] -> benzoate [periplasm]

44. benzoate diffusion extracellular to periplasm
   benzoate [extracellular] <-> benzoate [periplasm]

45. calcium(2+) diffusion extracellular to periplasm, EC 3.6.3.8
   calcium(2+) [extracellular] <-> calcium(2+) [periplasm]

46. Calcium transport via proton antiport, irreversible, periplasmatic
   calcium(2+) [periplasm] + H+ [cytoplasm] -> calcium(2+) [cytoplasm] + H+ [periplasm]

47. cadmium transport out via ABC system, periplasmatic
   ATP [cytoplasm] + Cadmium [cytoplasm] + H2O [cytoplasm] -> ADP [cytoplasm] + Cadmium [periplasm] + H+ [cytoplasm] + phosphate [cytoplasm]

48. Cadmium diffusion extracellular to periplasm
   Cadmium [extracellular] <-> Cadmium [periplasm]

49. L-cysteinylglycine diffusion extracellular to periplasm
   L-cysteinylglycine [extracellular] <-> L-cysteinylglycine [periplasm]

50. L-cysteinylglycine transport via ABC system, periplasmatic
   ATP [cytoplasm] + L-cysteinylglycine [periplasm] + H2O [cytoplasm] -> ADP [cytoplasm] + L-cysteinylglycine [cytoplasm] + H+ [cytoplasm] + phosphate [cytoplasm]

51. Chloramphenicol diffusion extracellular to periplasm
   Chloramphenicol [extracellular] <-> Chloramphenicol [periplasm]

52. Chloramphenicol transport, reversible, hypothetical reaction, periplasmatic
   Chloramphenicol [periplasm] <-> Chloramphenicol [cytoplasm]

53. Chloride diffusion extracellular to periplasm
   Chloride [extracellular] <-> Chloride [periplasm]

54. Major Facilitator(MFS) TCDB:2.A.1.14.6, periplasmatic
   Chloride [periplasm] <-> Chloride [cytoplasm]

55. carbon dioxide diffusion extracellular to periplasm
   CO2 [extracellular] <-> CO2 [periplasm]

56. CO2 Transporter via Diffusion, periplasmatic
   CO2 [periplasm] <-> CO2 [cytoplasm]

57. Co2+ diffusion extracellular to periplasm
   Co2+ [extracellular] <-> Co2+ [periplasm]

58. cobalt transport in/out via permease (no H+), periplasmatic
   Co2+ [cytoplasm] <-> Co2+ [periplasm]

59. Cu2+ diffusion extracellular to periplasm
   Cu2+ [extracellular] <-> Cu2+ [periplasm]

60. Copper transport via ABC system, periplasmatic
   ATP [cytoplasm] + Cu2+ [periplasm] + H2O [cytoplasm] -> ADP [cytoplasm] + Cu2+ [cytoplasm] + H+ [cytoplasm] + phosphate [cytoplasm]

61. Copper export via ATPase, periplasmatic
   ATP [cytoplasm] + Cu2+ [cytoplasm] + H2O [cytoplasm] -> ADP [cytoplasm] + Cu2+ [periplasm] + H+ [cytoplasm] + phosphate [cytoplasm]

62. L-cysteine diffusion extracellular to periplasm
   L-cysteine [extracellular] <-> L-cysteine [periplasm]

63. L-cysteine reversible transport via proton symport, periplasmatic
   L-cysteine [periplasm] + H+ [periplasm] <-> L-cysteine [cytoplasm] + H+ [cytoplasm]

64. Clonazepam diffusion extracellular to periplasm
   Clonazepam [extracellular] <-> Clonazepam [periplasm]

65. Clonazepam transport, reversible, hypothetical reaction, periplasmatic
   Clonazepam [periplasm] <-> Clonazepam [cytoplasm]

66. Fe2+ diffusion extracellular to periplasm
   Fe2+ [extracellular] <-> Fe2+ [periplasm]

67. iron (II) transport via ABC system, periplasmatic
   ATP [cytoplasm] + Fe2+ [periplasm] + H2O [cytoplasm] -> ADP [cytoplasm] + Fe2+ [cytoplasm] + H+ [cytoplasm] + phosphate [cytoplasm]

68. Fe3+ diffusion extracellular to periplasm
   Fe3+ [extracellular] <-> Fe3+ [periplasm]

69. iron (III) transport via ABC system, periplasmatic, EC 3.6.3.30
   ATP [cytoplasm] + Fe3+ [periplasm] + H2O [cytoplasm] -> ADP [cytoplasm] + Fe3+ [cytoplasm] + H+ [cytoplasm] + phosphate [cytoplasm]

70. Folate diffusion extracellular to periplasm
   Folate [extracellular] <-> Folate [periplasm]

71. FOLt, periplasmatic
   Folate [periplasm] + H+ [periplasm] <-> Folate [cytoplasm] + H+ [cytoplasm]

72. Formate diffusion extracellular to periplasm
   Formate [extracellular] <-> Formate [periplasm]

73. formate transport via diffusion, periplasmatic
   Formate [periplasm] <-> Formate [cytoplasm]

74. D-Galactose diffusion extracellular to periplasm
   D-Galactose [extracellular] <-> D-Galactose [periplasm]

75. D-Galactose Transport via Proton Symport, periplasmatic
   D-Galactose [periplasm] + 2 H+ [periplasm] <-> D-Galactose [cytoplasm] + 2 H+ [cytoplasm]

76. D-gluconate diffusion extracellular to periplasm
   D-gluconate [extracellular] <-> D-gluconate [periplasm]

77. D-gluconate transport via proton symport, reversible, periplasmatic
   D-gluconate [periplasm] + H+ [periplasm] <-> D-gluconate [cytoplasm] + H+ [cytoplasm]

78. D-glucose diffusion extracellular to periplasm
   D-glucose [extracellular] <-> D-glucose [periplasm]

79. D-glucose transport via ABC system, periplasmatic, EC 3.6.3.17
   ATP [cytoplasm] + D-glucose [periplasm] + H2O [cytoplasm] -> ADP [cytoplasm] + D-glucose [cytoplasm] + H+ [cytoplasm] + phosphate [cytoplasm]

80. D-glucose transport in via proton symport, periplasmatic
   D-glucose [periplasm] + H+ [periplasm] -> D-glucose [cytoplasm] + H+ [cytoplasm]

81. L-glutamine diffusion extracellular to periplasm
   L-glutamine [extracellular] <-> L-glutamine [periplasm]

82. L-glutamine transport via ABC system, periplasmatic, EC 3.6.3.21
   ATP [cytoplasm] + L-glutamine [periplasm] + H2O [cytoplasm] -> ADP [cytoplasm] + L-glutamine [cytoplasm] + H+ [cytoplasm] + phosphate [cytoplasm]

83. L-glutamine reversible transport via proton symport, periplasmatic
   L-glutamine [periplasm] + H+ [periplasm] <-> L-glutamine [cytoplasm] + H+ [cytoplasm]

84. L-glutamate diffusion extracellular to periplasm
   L-glutamate [extracellular] <-> L-glutamate [periplasm]

85. L-glutamate transport via proton symport, reversible, periplasmatic
   L-glutamate [periplasm] + H+ [periplasm] <-> L-glutamate [cytoplasm] + H+ [cytoplasm]

86. Glycyl-L-asparagine diffusion extracellular to periplasm
   Glycyl-L-asparagine [extracellular] <-> Glycyl-L-asparagine [periplasm]

87. Glycyl-L-asparagine transport via ABC system, periplasmatic
   ATP [cytoplasm] + Glycyl-L-asparagine [periplasm] + H2O [cytoplasm] -> ADP [cytoplasm] + Glycyl-L-asparagine [cytoplasm] + H+ [cytoplasm] + phosphate [cytoplasm]

88. Glycyl-L-aspartate diffusion extracellular to periplasm
   Glycyl-L-aspartate [extracellular] <-> Glycyl-L-aspartate [periplasm]

89. Glycyl-L-aspartate transport via ABC system, periplasmatic
   ATP [cytoplasm] + Glycyl-L-aspartate [periplasm] + H2O [cytoplasm] -> ADP [cytoplasm] + Glycyl-L-aspartate [cytoplasm] + H+ [cytoplasm] + phosphate [cytoplasm]

90. glycine betaine diffusion extracellular to periplasm
   glycine betaine [extracellular] <-> glycine betaine [periplasm]

91. Glycine betaine transport via ABC system, periplasmatic
   ATP [cytoplasm] + glycine betaine [periplasm] + H2O [cytoplasm] -> ADP [cytoplasm] + glycine betaine [cytoplasm] + H+ [cytoplasm] + phosphate [cytoplasm]

92. Gly-Cys diffusion extracellular to periplasm
   Gly-Cys [extracellular] <-> Gly-Cys [periplasm]

93. Gly-Cys ABC transporter, periplasmatic
   ATP [cytoplasm] + Gly-Cys [periplasm] + H2O [cytoplasm] -> ADP [cytoplasm] + Gly-Cys [cytoplasm] + H+ [cytoplasm] + phosphate [cytoplasm]

94. Glycerol diffusion extracellular to periplasm
   Glycerol [extracellular] <-> Glycerol [periplasm]

95. Glycerol Transport via Channel, periplasmatic
   Glycerol [cytoplasm] <-> Glycerol [periplasm]

96. Glycyl-L-glutamine diffusion extracellular to periplasm
   Glycyl-L-glutamine [extracellular] <-> Glycyl-L-glutamine [periplasm]

97. Glycyl-L-glutamine transport via ABC system, periplasmatic
   ATP [cytoplasm] + Glycyl-L-glutamine [periplasm] + H2O [cytoplasm] -> ADP [cytoplasm] + Glycyl-L-glutamine [cytoplasm] + H+ [cytoplasm] + phosphate [cytoplasm]

98. Glycyl-L-glutamate diffusion extracellular to periplasm
   Glycyl-L-glutamate [extracellular] <-> Glycyl-L-glutamate [periplasm]

99. Glycyl-L-glutamate transport via ABC system, periplasmatic
   ATP [cytoplasm] + Glycyl-L-glutamate [periplasm] + H2O [cytoplasm] -> ADP [cytoplasm] + Glycyl-L-glutamate [cytoplasm] + H+ [cytoplasm] + phosphate [cytoplasm]

100. Glycylleucine diffusion extracellular to periplasm
   Glycylleucine [extracellular] <-> Glycylleucine [periplasm]

101. Transport of Glycylleucine by the Apical Pept1 Amino Acid Transporters, periplasmatic
   Glycylleucine [periplasm] + H+ [periplasm] -> Glycylleucine [cytoplasm] + H+ [cytoplasm]

102. Glycyl-L-methionine diffusion extracellular to periplasm
   Glycyl-L-methionine [extracellular] <-> Glycyl-L-methionine [periplasm]

103. Glycyl-L-methionine transport via ABC system, periplasmatic
   ATP [cytoplasm] + Glycyl-L-methionine [periplasm] + H2O [cytoplasm] -> ADP [cytoplasm] + Glycyl-L-methionine [cytoplasm] + H+ [cytoplasm] + phosphate [cytoplasm]

104. Glycylphenylalanine diffusion extracellular to periplasm
   Glycylphenylalanine [extracellular] <-> Glycylphenylalanine [periplasm]

105. Glycyl-L-phenylalanine transport via ABC system, periplasmatic
   ATP [cytoplasm] + Glycylphenylalanine [periplasm] + H2O [cytoplasm] -> ADP [cytoplasm] + Glycylphenylalanine [cytoplasm] + H+ [cytoplasm] + phosphate [cytoplasm]

106. Glycylproline diffusion extracellular to periplasm
   Glycylproline [extracellular] <-> Glycylproline [periplasm]

107. Glycyl-L-proline transport via ABC system, periplasmatic
   ATP [cytoplasm] + Glycylproline [periplasm] + H2O [cytoplasm] -> ADP [cytoplasm] + Glycylproline [cytoplasm] + H+ [cytoplasm] + phosphate [cytoplasm]

108. Glycyl-L-tyrosine diffusion extracellular to periplasm
   Glycyl-L-tyrosine [extracellular] <-> Glycyl-L-tyrosine [periplasm]

109. Glycyl-L-tyrosine transport via ABC system, periplasmatic
   ATP [cytoplasm] + Glycyl-L-tyrosine [periplasm] + H2O [cytoplasm] -> ADP [cytoplasm] + Glycyl-L-tyrosine [cytoplasm] + H+ [cytoplasm] + phosphate [cytoplasm]

110. Glycine diffusion extracellular to periplasm
   Glycine [extracellular] <-> Glycine [periplasm]

111. Glycine Reversible Transport via Proton Symport, periplasmatic
   Glycine [periplasm] + H+ [periplasm] <-> Glycine [cytoplasm] + H+ [cytoplasm]

112. Guanosine diffusion extracellular to periplasm
   Guanosine [extracellular] <-> Guanosine [periplasm]

113. guanosine transport in via proton symport, periplasmatic
   Guanosine [periplasm] + H+ [periplasm] -> Guanosine [cytoplasm] + H+ [cytoplasm]

114. Water diffusion extracellular to periplasm
   H2O [extracellular] <-> H2O [periplasm]

115. H2O Transport via Diffusion, periplasmatic
   H2O [periplasm] <-> H2O [cytoplasm]

116. Hydrogen sulfide diffusion extracellular to periplasm
   Hydrogen sulfide [extracellular] <-> Hydrogen sulfide [periplasm]

117. h2s transport (diffusion), periplasmatic
   Hydrogen sulfide [periplasm] <-> Hydrogen sulfide [cytoplasm]

118. Mercury (Hg+2) ABC transporter, periplasmatic
   ATP [cytoplasm] + H2O [cytoplasm] + Hg2+ [cytoplasm] -> ADP [cytoplasm] + H+ [cytoplasm] + Hg2+ [periplasm] + phosphate [cytoplasm]

119. Hg2+ diffusion extracellular to periplasm
   Hg2+ [extracellular] <-> Hg2+ [periplasm]

120. L-histidine diffusion extracellular to periplasm
   L-histidine [extracellular] <-> L-histidine [periplasm]

121. L-histidine reversible transport via proton symport, periplasmatic
   H+ [periplasm] + L-histidine [periplasm] <-> H+ [cytoplasm] + L-histidine [cytoplasm]

122. Hypoxanthine diffusion extracellular to periplasm
   Hypoxanthine [extracellular] <-> Hypoxanthine [periplasm]

123. Hypoxanthine Transport, periplasmatic
   Hypoxanthine [periplasm] <-> Hypoxanthine [cytoplasm]

124. proton diffusion extracellular to periplasm
   H+ [extracellular] <-> H+ [periplasm]

125. L-isoleucine diffusion extracellular to periplasm
   L-isoleucine [extracellular] <-> L-isoleucine [periplasm]

126. L-isoleucine reversible transport via proton symport, periplasmatic
   H+ [periplasm] + L-isoleucine [periplasm] <-> H+ [cytoplasm] + L-isoleucine [cytoplasm]

127. potassium diffusion extracellular to periplasm
   potassium [extracellular] <-> potassium [periplasm]

128. potassium transport via uniport reversible (facilitated diffusion), periplasmatic
   potassium [periplasm] <-> potassium [cytoplasm]

129. L-lactate diffusion extracellular to periplasm
   L-lactate [extracellular] <-> L-lactate [periplasm]

130. L-Lactate Reversible Transport via Proton Symport, periplasmatic
   H+ [periplasm] + L-lactate [periplasm] <-> H+ [cytoplasm] + L-lactate [cytoplasm]

131. lanosterol diffusion extracellular to periplasm
   lanosterol [extracellular] <-> lanosterol [periplasm]

132. Lanosterol transport, periplasmatic
   lanosterol [periplasm] <-> lanosterol [cytoplasm]

133. L-leucine diffusion extracellular to periplasm
   L-leucine [extracellular] <-> L-leucine [periplasm]

134. L-leucine reversible transport via proton symport, periplasmatic
   H+ [periplasm] + L-leucine [periplasm] <-> H+ [cytoplasm] + L-leucine [cytoplasm]

135. L-lysine diffusion extracellular to periplasm
   L-lysine [extracellular] <-> L-lysine [periplasm]

136. L-lysine reversible transport via proton symport, periplasmatic
   H+ [periplasm] + L-lysine [periplasm] <-> H+ [cytoplasm] + L-lysine [cytoplasm]

137. (S)-malate(2-) diffusion extracellular to periplasm
   L-malate [extracellular] <-> L-malate [periplasm]

138. na1[c]/malate symporter, periplasmatic
   L-malate [periplasm] + Sodium [periplasm] <-> L-malate [cytoplasm] + Sodium [cytoplasm]

139. L-malate reversible transport via proton symport, periplasmatic
   H+ [periplasm] + L-malate [periplasm] <-> H+ [cytoplasm] + L-malate [cytoplasm]

140. L-methionyl-L-alanine diffusion extracellular to periplasm
   L-methionyl-L-alanine [extracellular] <-> L-methionyl-L-alanine [periplasm]

141. L-methionyl-L-alanine transport via ABC system, periplasmatic
   ATP [cytoplasm] + H2O [cytoplasm] + L-methionyl-L-alanine [periplasm] -> ADP [cytoplasm] + H+ [cytoplasm] + L-methionyl-L-alanine [cytoplasm] + phosphate [cytoplasm]

142. L-methionine-R-sulfoxide diffusion extracellular to periplasm
   L-methionine-R-sulfoxide [extracellular] <-> L-methionine-R-sulfoxide [periplasm]

143. L-methionine R-oxide transport via ABC system, periplasmatic
   ATP [cytoplasm] + H2O [cytoplasm] + L-methionine-R-sulfoxide [periplasm] -> ADP [cytoplasm] + H+ [cytoplasm] + L-methionine-R-sulfoxide [cytoplasm] + phosphate [cytoplasm]

144. L-Methionine Sulfoxide diffusion extracellular to periplasm
   L-Methionine Sulfoxide [extracellular] <-> L-Methionine Sulfoxide [periplasm]

145. L-methionine S-oxide transport via ABC system, periplasmatic
   ATP [cytoplasm] + H2O [cytoplasm] + L-Methionine Sulfoxide [periplasm] -> ADP [cytoplasm] + H+ [cytoplasm] + L-Methionine Sulfoxide [cytoplasm] + phosphate [cytoplasm]

146. D-Methionine diffusion extracellular to periplasm
   D-Methionine [extracellular] <-> D-Methionine [periplasm]

147. D-methionine transport via ABC system, periplasmatic
   ATP [cytoplasm] + H2O [cytoplasm] + D-Methionine [periplasm] -> ADP [cytoplasm] + H+ [cytoplasm] + D-Methionine [cytoplasm] + phosphate [cytoplasm]

148. L-methionine diffusion extracellular to periplasm
   L-methionine [extracellular] <-> L-methionine [periplasm]

149. L-methionine transport via ABC system, periplasmatic
   ATP [cytoplasm] + H2O [cytoplasm] + L-methionine [periplasm] -> ADP [cytoplasm] + H+ [cytoplasm] + L-methionine [cytoplasm] + phosphate [cytoplasm]

150. magnesium diffusion extracellular to periplasm
   magnesium [extracellular] <-> magnesium [periplasm]

151. magnesium transport via ABC system, periplasmatic
   ATP [cytoplasm] + H2O [cytoplasm] + magnesium [periplasm] -> ADP [cytoplasm] + H+ [cytoplasm] + magnesium [cytoplasm] + phosphate [cytoplasm]

152. magnesium transport in/out via permease (no H+), periplasmatic
   magnesium [cytoplasm] <-> magnesium [periplasm]

153. Menaquinone Secretion/ Uptake (Menaquinone 8), periplasmatic
   Menaquinone 8 [cytoplasm] <-> Menaquinone 8 [periplasm]

154. Menaquinone 8 diffusion extracellular to periplasm
   Menaquinone 8 [extracellular] <-> Menaquinone 8 [periplasm]

155. Mn2+ diffusion extracellular to periplasm
   Mn2+ [extracellular] <-> Mn2+ [periplasm]

156. manganese transport in via proton symport, periplasmatic
   H+ [periplasm] + Mn2+ [periplasm] -> H+ [cytoplasm] + Mn2+ [cytoplasm]

157. Sodium diffusion extracellular to periplasm
   Sodium [extracellular] <-> Sodium [periplasm]

158. sodium transport out via proton antiport, periplasmatic
   H+ [periplasm] + Sodium [cytoplasm] -> H+ [cytoplasm] + Sodium [periplasm]

159. Nicotinamide transport by proton symport reversible, periplasmatic
   H+ [cytoplasm] + Nicotinamide [cytoplasm] <-> H+ [periplasm] + Nicotinamide [periplasm]

160. Nicotinamide diffusion extracellular to periplasm
   Nicotinamide [extracellular] <-> Nicotinamide [periplasm]

161. Nitrosochloramphenicol diffusion extracellular to periplasm
   Nitrosochloramphenicol [extracellular] <-> Nitrosochloramphenicol [periplasm]

162. Nitrosochloramphenicol transport, reversible, hypothetical reaction, periplasmatic
   Nitrosochloramphenicol [periplasm] <-> Nitrosochloramphenicol [cytoplasm]

163. Transport of Ammonium ion, periplasmatic
   Ammonium [periplasm] <-> Ammonium [cytoplasm]

164. Ammonium diffusion extracellular to periplasm
   Ammonium [extracellular] <-> Ammonium [periplasm]

165. nickel diffusion extracellular to periplasm
   nickel [extracellular] <-> nickel [periplasm]

166. nickel transport via ABC system, periplasmatic
   ATP [cytoplasm] + H2O [cytoplasm] + nickel [periplasm] -> ADP [cytoplasm] + H+ [cytoplasm] + nickel [cytoplasm] + phosphate [cytoplasm]

167. Nitrazepam, Benzalin, Neozepam diffusion extracellular to periplasm
   Nitrazepam, Benzalin, Neozepam [extracellular] <-> Nitrazepam, Benzalin, Neozepam [periplasm]

168. Nitrazepam transport, reversible, hypothetical reaction, periplasmatic
   Nitrazepam, Benzalin, Neozepam [periplasm] <-> Nitrazepam, Benzalin, Neozepam [cytoplasm]

169. O2 transport in via diffusion, periplasmatic
   O2 [periplasm] -> O2 [cytoplasm]

170. O2 diffusion extracellular to periplasm
   O2 [extracellular] <-> O2 [periplasm]

171. Lead diffusion extracellular to periplasm
   Lead [extracellular] <-> Lead [periplasm]

172. Lead (Pb+2) ABC transporter, periplasmatic
   ATP [cytoplasm] + H2O [cytoplasm] + Lead [cytoplasm] -> ADP [cytoplasm] + H+ [cytoplasm] + Lead [periplasm] + phosphate [cytoplasm]

173. Protoheme diffusion extracellular to periplasm
   Protoheme [extracellular] <-> Protoheme [periplasm]

174. Heme transport via ABC system, periplasmatic
   ATP [cytoplasm] + H2O [cytoplasm] + Protoheme [periplasm] -> ADP [cytoplasm] + H+ [cytoplasm] + Protoheme [cytoplasm] + phosphate [cytoplasm]

175. L-phenylalanine diffusion extracellular to periplasm
   L-phenylalanine [extracellular] <-> L-phenylalanine [periplasm]

176. L-phenylalanine reversible transport via proton symport, periplasmatic
   H+ [periplasm] + L-phenylalanine [periplasm] <-> H+ [cytoplasm] + L-phenylalanine [cytoplasm]

177. Pimelate diffusion extracellular to periplasm
   Pimelate [extracellular] <-> Pimelate [periplasm]

178. pimelate transport via diffusion, reversible, periplasmatic
   Pimelate [periplasm] <-> Pimelate [cytoplasm]

179. phosphate transport via ABC system, periplasmatic
   ATP [cytoplasm] + H2O [cytoplasm] + phosphate [periplasm] -> ADP [cytoplasm] + H+ [cytoplasm] + 2 phosphate [cytoplasm]

180. hydrogenphosphate diffusion extracellular to periplasm
   phosphate [extracellular] <-> phosphate [periplasm]

181. (R)-Pantothenate diffusion extracellular to periplasm
   (R)-Pantothenate [extracellular] <-> (R)-Pantothenate [periplasm]

182. Pantothenate sodium symporter, periplasmatic
   Sodium [periplasm] + (R)-Pantothenate [periplasm] -> Sodium [cytoplasm] + (R)-Pantothenate [cytoplasm]

183. L-proline diffusion extracellular to periplasm
   L-proline [extracellular] <-> L-proline [periplasm]

184. L-proline transport via ABC system, periplasmatic
   ATP [cytoplasm] + H2O [cytoplasm] + L-proline [periplasm] -> ADP [cytoplasm] + H+ [cytoplasm] + phosphate [cytoplasm] + L-proline [cytoplasm]

185. Putrescine diffusion extracellular to periplasm
   Putrescine [extracellular] <-> Putrescine [periplasm]

186. putrescine transport in via proton symport, periplasmatic
   H+ [periplasm] + Putrescine [periplasm] -> H+ [cytoplasm] + Putrescine [cytoplasm]

187. Pyridoxine diffusion extracellular to periplasm
   Pyridoxine [extracellular] <-> Pyridoxine [periplasm]

188. Pyridoxine transport via ECF transporter, periplasmatic
   ATP [cytoplasm] + H2O [cytoplasm] + Pyridoxine [periplasm] -> ADP [cytoplasm] + H+ [cytoplasm] + phosphate [cytoplasm] + Pyridoxine [cytoplasm]

189. pyruvate diffusion extracellular to periplasm
   Pyruvate [extracellular] <-> Pyruvate [periplasm]

190. Transport of Pyruvate Reversible via Proton Symport, periplasmatic
   H+ [periplasm] + Pyruvate [periplasm] <-> H+ [cytoplasm] + Pyruvate [cytoplasm]

191. Ubiquinone-8 uptake via ABC transporter, periplasmatic
   ATP [cytoplasm] + H2O [cytoplasm] + Ubiquinone-8 [periplasm] -> ADP [cytoplasm] + H+ [cytoplasm] + phosphate [cytoplasm] + Ubiquinone-8 [cytoplasm]

192. Ubiquinone-8 diffusion extracellular to periplasm
   Ubiquinone-8 [extracellular] <-> Ubiquinone-8 [periplasm]

193. Riboflavin diffusion extracellular to periplasm
   Riboflavin [extracellular] <-> Riboflavin [periplasm]

194. riboflavin transport in via proton symport reversible, periplasmatic
   H+ [periplasm] + Riboflavin [periplasm] <-> H+ [cytoplasm] + Riboflavin [cytoplasm]

195. L-serine diffusion extracellular to periplasm
   L-serine [extracellular] <-> L-serine [periplasm]

196. Major Facilitator (Mfs) Tcdb:2.A.18.8.1, periplasmatic
   H+ [periplasm] + L-serine [periplasm] -> H+ [cytoplasm] + L-serine [cytoplasm]

197. Major Facilitator (Mfs) Tcdb:2.A.1.44.1, periplasmatic
   L-serine [periplasm] <-> L-serine [cytoplasm]

198. Siroheme diffusion extracellular to periplasm
   Siroheme [extracellular] <-> Siroheme [periplasm]

199. Siroheme transport via ABC system, periplasmatic
   ATP [cytoplasm] + H2O [cytoplasm] + Siroheme [periplasm] -> ADP [cytoplasm] + H+ [cytoplasm] + phosphate [cytoplasm] + Siroheme [cytoplasm]

200. sulfate diffusion extracellular to periplasm
   sulfate [extracellular] <-> sulfate [periplasm]

201. sulfate transport in via proton symport, periplasmatic
   H+ [periplasm] + sulfate [periplasm] <-> H+ [cytoplasm] + sulfate [cytoplasm]

202. Spermidine diffusion extracellular to periplasm
   Spermidine [extracellular] <-> Spermidine [periplasm]

203. spermidine transport via ABC system, periplasmatic, EC 3.6.3.31
   ATP [cytoplasm] + H2O [cytoplasm] + Spermidine [periplasm] -> ADP [cytoplasm] + H+ [cytoplasm] + phosphate [cytoplasm] + Spermidine [cytoplasm]

204. Succinate diffusion extracellular to periplasm
   Succinate [extracellular] <-> Succinate [periplasm]

205. succinate transport via proton symport, periplasmatic
   H+ [periplasm] + Succinate [periplasm] <-> H+ [cytoplasm] + Succinate [cytoplasm]

206. Thiamin diffusion extracellular to periplasm
   Thiamin [extracellular] <-> Thiamin [periplasm]

207. thiamine transport via ABC system, periplasmatic
   ATP [cytoplasm] + H2O [cytoplasm] + Thiamin [periplasm] -> ADP [cytoplasm] + H+ [cytoplasm] + phosphate [cytoplasm] + Thiamin [cytoplasm]

208. L-threonine diffusion extracellular to periplasm
   L-threonine [extracellular] <-> L-threonine [periplasm]

209. L-threonine reversible transport via proton symport, periplasmatic
   H+ [periplasm] + L-threonine [periplasm] <-> H+ [cytoplasm] + L-threonine [cytoplasm]

210. Thymidine diffusion extracellular to periplasm
   Thymidine [extracellular] <-> Thymidine [periplasm]

211. Thymidine Transport in via Proton Symport Reversible, periplasmatic
   H+ [periplasm] + Thymidine [periplasm] <-> H+ [cytoplasm] + Thymidine [cytoplasm]

212. L-tryptophan diffusion extracellular to periplasm
   L-tryptophan [extracellular] <-> L-tryptophan [periplasm]

213. L-tyrosine diffusion extracellular to periplasm
   L-tyrosine [extracellular] <-> L-tyrosine [periplasm]

214. Urea diffusion extracellular to periplasm
   Urea [extracellular] <-> Urea [periplasm]

215. Urea Transport via Facilitate Diffusion, periplasmatic
   Urea [periplasm] <-> Urea [cytoplasm]

216. L-valine diffusion extracellular to periplasm
   L-valine [extracellular] <-> L-valine [periplasm]

217. L-valine reversible transport via proton symport, periplasmatic
   H+ [periplasm] + L-valine [periplasm] <-> H+ [cytoplasm] + L-valine [cytoplasm]

218. Zinc diffusion extracellular to periplasm
   Zinc [extracellular] <-> Zinc [periplasm]

219. zinc transport via ABC system, periplasmatic, EC 3.6.3.5
   ATP [cytoplasm] + H2O [cytoplasm] + Zinc [periplasm] -> ADP [cytoplasm] + H+ [cytoplasm] + phosphate [cytoplasm] + Zinc [cytoplasm]

Subsystem: Transport, periplasmatic